pyridoxal 5'-phosphate biosynthesis I in an organism or community that the file does not name
Subsystem of miBC2022_Anaerotardibacter_muris_CLA_AA_M13-draft (thh32/MiMiC2), a genome-scale metabolic model of an organism or community that the file does not name. It holds 4 reactions and 3 genes.

reaction | equation | compartment | EC | gene rule | PMID
rxn01331_c0: D-erythrose 4-phosphate:NAD+ oxidoreductase | H2O + NAD + D-Erythrose4-phosphate <=> 2 H+ + NADH + 4-Phosphoerythronate | cytosol | 1.2.1.72 | NODE_3_length_236490_cov_50.923722_95648_96634 | -
rxn02914_c0: 3-Phosphoserine:2-oxoglutarate aminotransferase | 2-Oxoglutarate + phosphoserine <=> L-Glutamate + 3-Phosphonooxypyruvate | cytosol | 2.6.1.52 | NODE_1_length_475860_cov_74.251346_307821_308882 | -
rxn03445_c0: O-Phospho-4-hydroxy-L-threonine:2-oxoglutarate aminotransferase | 2-Oxoglutarate + 4-(Phosphonooxy)-threonine <=> L-Glutamate + 2-Oxo-3-hydroxy-4-phosphobutanoate | cytosol | 2.6.1.52 | NODE_1_length_475860_cov_74.251346_307821_308882 | -
rxn03909_c0: 1-Deoxy-D-xylulose-5-phosphate pyruvate-lyase (carboxylating) | Pyruvate + H+ + Glyceraldehyde3-phosphate => CO2 + 1-deoxy-D-xylulose5-phosphate | cytosol | 2.2.1.7, 4.1.3.37 | NODE_3_length_236490_cov_50.923722_236005_234143 | -